One subsystem of m9-EX_fer_e:2.91Context_Model (extrevaro/e-merlin), a genome-scale metabolic model of Pseudomonas putida KT2440: 7 reactions and 2 genes.
The model file names no subsystems; reactions are grouped by the subsystem or pathway that their identifiers have in BiGG, VMH, KEGG or MetaCyc, so a group may be only a fragment of its pathway.

1. Fatty acid  CoA ligase  hexadecanoate, EC 6.2.1.3
   ATP C10H12N5O13P3 + CoA + Hexadecanoate (n-C16:0) -> AMP C10H12N5O7P + Palmitoyl-CoA (n-C16:0CoA) + Diphosphate  (cytosol)
   Genes: PP_4549 or PP_4550

2. Fatty acid  CoA ligase  hexadecenoate
   ATP C10H12N5O13P3 + CoA + Hexadecenoate (n-C16:1) -> AMP C10H12N5O7P + Hexadecenoyl-CoA (n-C16:1CoA) + Diphosphate  (cytosol)
   Genes: PP_4549 or PP_4550

3. Fatty acid  CoA ligase  octadecanoate, EC 6.2.1.3
   ATP C10H12N5O13P3 + CoA + Octadecanoate (n-C18:0) -> AMP C10H12N5O7P + Diphosphate + Stearoyl-CoA (n-C18:0CoA)  (cytosol)
   Genes: PP_4549 or PP_4550

4. Fatty-acid--CoA ligase
   ATP C10H12N5O13P3 + CoA + Vaccenic acid -> AMP C10H12N5O7P + Diphosphate + Vaccenyl coenzyme A  (cytosol)
   Genes: PP_4549 or PP_4550

5. Fatty acid  CoA ligase  octadecenoate
   ATP C10H12N5O13P3 + CoA + Octadecenoate (n-C18:1) -> AMP C10H12N5O7P + Octadecenoyl-CoA (n-C18:1CoA) + Diphosphate  (cytosol)
   Genes: PP_4549 or PP_4550

6. Linoleic acid:CoA ligase (AMP-forming), EC 6.2.1.3
   ATP C10H12N5O13P3 + CoA + Linoleic acid (all cis C18:2) n-6 -> AMP C10H12N5O7P + Linoleic coenzyme A + Diphosphate  (cytosol)
   Genes: PP_4549 or PP_4550

7. Fatty-acid--CoA ligase (octanoate), EC 6.2.1.3
   ATP C10H12N5O13P3 + CoA + Octanoate (n-C8:0) -> AMP C10H12N5O7P + Octanoyl-CoA (n-C8:0CoA) + Diphosphate  (cytosol)
   Genes: PP_4549 or PP_4550

Genes: PP_4549, PP_4550

Subsystem: Fatty acid activation